One subsystem of 374931.10 (emmamglass/PATHGENN), a genome-scale metabolic model of Haemophilus influenzae PittGG: 3 reactions and 3 genes.
The model file names no subsystems; reactions are grouped by the subsystem or pathway that their identifiers have in BiGG, VMH, KEGG or MetaCyc, so a group may be only a fragment of its pathway.
Gene identifiers with a prefix, such as dex:HWD60_13890, appear to be sequence matches in KEGG and can belong to other species.

1. Probable Enoyl-Coa Hydratase/Isomerase, EC 4.2.1.-, 4.2.1.17, 4.2.1.55
   Crotonyl-CoA + H2O <-> (S)-3-Hydroxybutyryl-CoA  (cytosol)
   Genes: dex:HWD60_13890

2. Acetyl-Coa C-Acyltransferase, Putative / 3-Ketoacyl-Coa Thiolase, Putative, EC 2.3.1.9
   2 Acetyl-CoA <-> CoA + Acetoacetyl-CoA  (cytosol)
   Genes: hiq:CGSHiGG_07350

3. primary_alcohol:NAD+ oxidoreductase, EC 1.1.1.1, 1.1.1.71
   1-Alcohol + NAD <-> RCHO + NADH + H+  (cytosol)
   Genes: hiq:CGSHiGG_03525

Subsystem: Fatty Acid Degradation